AGORA2 Streptococcus pneumoniae 2081074: Nucleotide salvage pathway
Organism: Streptococcus pneumoniae 2081074
4 reactions and 4 genes.

1. Adenine Phosphoribosyltransferase, EC 2.4.2.7, 2.4.2.8
   Adenine + 5-Phospho-alpha-D-ribose 1-diphosphate => AMP + Diphosphate  (cytosol)
   Genes: AMCSP09_RS11485
   Rhea 16612; KEGG R00190; MetaNetX MNXR95482

2. Guanine Phosphoribosyltransferase, EC 2.4.2.22, 2.4.2.7, 2.4.2.8
   Guanine + 5-Phospho-alpha-D-ribose 1-diphosphate => GMP + Diphosphate  (cytosol)
   Genes: AMCSP09_RS14075
   Rhea 25427; KEGG R01229; MetaNetX MNXR100409

3. Hypoxanthine Phosphoribosyltransferase (Hypoxanthine), EC 2.4.2.8
   Hypoxanthine + 5-Phospho-alpha-D-ribose 1-diphosphate => IMP + Diphosphate  (cytosol)
   Genes: AMCSP09_RS14075
   Rhea 17976; KEGG R01132; MetaNetX MNXR100752

4. uracil phosphoribosyltransferase, EC 2.4.2.9
   5-Phospho-alpha-D-ribose 1-diphosphate + uracil => Diphosphate + UMP  (cytosol)
   Genes: (AMCSP09_RS07995 or AMCSP09_RS10175) and AMCSP09_RS10175
   KEGG R00966; MetaNetX MNXR105142